One subsystem of Path2Models BMID000000140594, a genome-scale metabolic model of Mycobacterium sp. (strain JDM601): 1 reaction and 3 genes.
The model assigns no subsystems; reactions are grouped by the KEGG pathway of their KEGG reaction, so a group may be only a fragment of its pathway. Arrows are two-way because the pipeline did not curate directions.

reaction | equation | compartment | EC | gene rule | PMID
Acetyl-CoA:carbon-dioxide ligase (ADP-forming) | H(+) + malonyl-CoA(5-) + ADP + phosphate <-> acetyl-CoA(4-) + ATP + bicarbonate | intracellular | 6.4.1.2 | JDM601_0826 or JDM601_1404 or JDM601_3045 | -

Genes: JDM601_0826, JDM601_1404, JDM601_3045

Subsystem: Aflatoxin biosynthesis